AGORA2 Acinetobacter baumannii ZWS1122: Thiamine metabolism
Organism: Acinetobacter baumannii ZWS1122
13 reactions and 14 genes.

1. 4-amino-5-hydroxymethyl-2-methylpyrimidine synthetase
   5-amino-1-(5-phospho-D-ribosyl)imidazole + H2O → 4-Amino-5-hydroxymethyl-2-methylpyrimidine + glycolaldehyde + 0.5 O2 + phosphate  (cytosol)
   Genes: B825_RS21220

2. hydroxymethylpyrimidine kinase (ATP), EC 2.7.1.49
   4-Amino-5-hydroxymethyl-2-methylpyrimidine + ATP → 4-Amino-2-methyl-5-phosphomethylpyrimidine + ADP + H+  (cytosol)
   Genes: B825_RS20830

3. phosphomethylpyrimidine kinase, EC 2.7.4.7
   4-Amino-2-methyl-5-phosphomethylpyrimidine + ATP → 2-Methyl-4-amino-5-hydroxymethylpyrimidine diphosphate + ADP  (cytosol)
   Genes: 1223564.3.328_18.peg

4. thiamine-phosphate diphosphorylase, EC 2.5.1.3
   2-Methyl-4-amino-5-hydroxymethylpyrimidine diphosphate + 4-Methyl-5-(2-phosphoethyl)-thiazole + H+ → Diphosphate + Thiamin monophosphate  (cytosol)
   Genes: B825_RS32535

5. thiamine-phosphate kinase, EC 2.7.4.16
   ATP + Thiamin monophosphate → ADP + Thiamine diphosphate  (cytosol)
   Genes: B825_RS36755

6. Thiamine-phosphate diphosphorylase
   2-Methyl-4-amino-5-hydroxymethylpyrimidine diphosphate + 4-Methyl-5-[2-(phosphonooxy)ethyl]-1,3-thiazole-2-carboxylate + 2 H+ ⇌ CO2 + Diphosphate + Thiamin monophosphate  (cytosol)
   Genes: 1223564.3.2684_5.peg

7. 4-amino-2-methyl-5-phosphomethylpyrimidine synthetase
   5-amino-1-(5-phospho-D-ribosyl)imidazole + H2O + NAD+ → 4-Amino-2-methyl-5-phosphomethylpyrimidine + 2 Formate + 3 H+ + NADH  (cytosol)

8. 4-amino-2-methyl-5-phosphomethylpyrimidine synthetase
   5-amino-1-(5-phospho-D-ribosyl)imidazole + S-Adenosyl-L-methionine → 4-Amino-2-methyl-5-phosphomethylpyrimidine + carbon monoxide + 5-Deoxyadenosine + Formate + 2 H+ + L-methionine  (cytosol)
   Genes: 1223564.3.398_16.peg

9. Glycine oxidase, EC 1.4.3.19
   Glycine + O2 → Hydrogen peroxide + Iminoglycine  (cytosol)
   Genes: 1223564.3.910.peg

10. Thiazole synthase
   1-deoxy-D-xylulose 5-phosphate + Iminoglycine + Thiocarboxy-[ThiS protein] ⇌ 2-[(2R,5Z)-2-Carboxy-4-methylthiazol-5(2H)-ylidene]ethyl phosphate + 2 H2O + H+ + [ThiS protein]  (cytosol)
   Genes: 1223564.3.2306.peg

11. Glycine oxidase, EC 1.4.3.19, 1.4.3.3
   Glycine + H2O + O2 → glyoxylate + Hydrogen peroxide + Ammonium  (cytosol)
   Genes: B825_RS23865

12. hydroxyethylthiazole kinase, EC 2.7.1.50
   4-Methyl-5-(2-hydroxyethyl)-thiazole + ATP → 4-Methyl-5-(2-phosphoethyl)-thiazole + ADP + H+  (cytosol)
   Genes: B825_RS31500

13. thiazole phosphate synthesis
   ATP + L-cysteine + 1-deoxy-D-xylulose 5-phosphate + L-tyrosine → 4-Hydroxy-benzyl alcohol + 4-Methyl-5-(2-phosphoethyl)-thiazole + L-alanine + AMP + CO2 + H2O + H+ + Diphosphate  (cytosol)
   Genes: B825_RS27495 and B825_RS30665 and unknown gene and B825_RS30670 and unknown genes

Genes: B825_RS21220, 1223564.3.398_16.peg, 1223564.3.2306.peg, 1223564.3.910.peg, B825_RS23865, B825_RS31500, B825_RS20830, 1223564.3.328_18.peg, B825_RS27495, B825_RS30665, B825_RS30670, B825_RS36755, B825_RS32535, 1223564.3.2684_5.peg